modelKMX_Inulinase (edkerk/pcSecYeastSpecies): Reactions with no subsystem (part 92 of 106)
Organism: an organism or community that the file does not name
17131 reactions and 738 genes.

15922. r_KLMA_30428_subunit_degradation
   861 ATP + 861 H2O + KLMA 30428 subunit → 861 H+ + 861 ADP + 861 phosphate + 35 L-glycine + 63 L-serine + 32 L-glutamate + 14 L-glutamine + 43 L-aspartate + 34 L-alanine + 36 L-asparagine + 27 L-arginine + 37 L-threonine + 16 L-cysteine + 10 L-tryptophan + 18 L-methionine + 58 L-leucine + 41 L-valine + 45 L-isoleucine + 50 L-lysine + 31 L-proline + 11 L-histidine + 34 L-phenylalanine + 29 L-tyrosine  (cytoplasm)

15923. KLMA_30483_Post_translation_PSTA_sec_RAC_complex
   KLMA 30483 peptide → KLMA 30483 translocate 1  (cytoplasm)

15924. KLMA_30483_Post_translation_PSTA_sec_Ssa1_Ydj1_Snl1_complex
   ATP + H2O + KLMA 30483 translocate 1 → H+ + ADP + phosphate + KLMA 30483 translocate 2  (cytoplasm)

15925. KLMA_30483_Post_translation_PSTA_sec_SEC61SEC63C_complex
   KLMA 30483 translocate 2 → KLMA 30483 translocate 3  (cytoplasm)

15926. KLMA_30484 folding into c
   KLMA 30484 peptide → KLMA 30484 folding  (cytoplasm)

15927. KLMA_30484 Misfolding
   KLMA 30484 folding → KLMA 30484 misfolding  (cytoplasm)

15928. KLMA_30484 Misfolding
   KLMA 30484 misfolding → KLMA 30484 subunit  (cytoplasm)

15929. r_KLMA_30484_subunit_degradation
   380 ATP + 380 H2O + KLMA 30484 subunit → 380 H+ + 380 ADP + 380 phosphate + 8 L-glycine + 24 L-serine + 19 L-glutamate + 20 L-glutamine + 20 L-aspartate + 32 L-alanine + 17 L-asparagine + 3 L-arginine + 24 L-threonine + L-cysteine + L-tryptophan + 3 L-methionine + 41 L-leucine + 15 L-valine + 10 L-isoleucine + 16 L-lysine + 8 L-proline + 3 L-histidine + 16 L-phenylalanine + 13 L-tyrosine  (cytoplasm)

15930. KLMA_30502 signal peptide recognition
   KLMA 30502 peptide → KLMA 30502 translocate 1  (cytoplasm)

15931. KLMA_30502 signal peptide recognition
   KLMA 30502 translocate 1 → KLMA 30502 translocate 2  (cytoplasm)

15932. Biding of KLMA_30502-SRPC-SRC to the translocator SEC61C SRCPC and SRC dissociation
   2 H2O + 2 GTP + KLMA 30502 translocate 2 → H+ + 2 phosphate + 2 GDP + KLMA 30502 translocate 3  (cytoplasm)

15933. Biding of KLMA_30502-SRPC-SRC to the translocator SEC61C alternative SRCPC and SRC dissociation
   2 H2O + 2 GTP + KLMA 30502 translocate 2 → H+ + 2 phosphate + 2 GDP + KLMA 30502 translocate 3  (cytoplasm)

15934. KLMA_30512 signal peptide recognition
   KLMA 30512 peptide → KLMA 30512 translocate 1  (cytoplasm)

15935. KLMA_30512 signal peptide recognition
   KLMA 30512 translocate 1 → KLMA 30512 translocate 2  (cytoplasm)

15936. Biding of KLMA_30512-SRPC-SRC to the translocator SEC61C SRCPC and SRC dissociation
   2 H2O + 2 GTP + KLMA 30512 translocate 2 → H+ + 2 phosphate + 2 GDP + KLMA 30512 translocate 3  (cytoplasm)

15937. Biding of KLMA_30512-SRPC-SRC to the translocator SEC61C alternative SRCPC and SRC dissociation
   2 H2O + 2 GTP + KLMA 30512 translocate 2 → H+ + 2 phosphate + 2 GDP + KLMA 30512 translocate 3  (cytoplasm)

15938. KLMA_30519 folding into c
   KLMA 30519 peptide → KLMA 30519 folding  (cytoplasm)

15939. KLMA_30519 Misfolding
   KLMA 30519 folding → KLMA 30519 misfolding  (cytoplasm)

15940. KLMA_30519 Misfolding
   KLMA 30519 misfolding → KLMA 30519 subunit  (cytoplasm)

15941. r_KLMA_30519_subunit_degradation
   1263 ATP + 1263 H2O + KLMA 30519 subunit → 1263 H+ + 1263 ADP + 1263 phosphate + 36 L-glycine + 79 L-serine + 77 L-glutamate + 28 L-glutamine + 63 L-aspartate + 63 L-alanine + 50 L-asparagine + 42 L-arginine + 60 L-threonine + 8 L-cysteine + 5 L-tryptophan + 17 L-methionine + 116 L-leucine + 76 L-valine + 77 L-isoleucine + 74 L-lysine + 30 L-proline + 18 L-histidine + 26 L-phenylalanine + 28 L-tyrosine  (cytoplasm)

15942. KLMA_30546 folding into c
   KLMA 30546 peptide → KLMA 30546 folding  (cytoplasm)

15943. KLMA_30546 Misfolding
   KLMA 30546 folding → KLMA 30546 misfolding  (cytoplasm)

15944. KLMA_30546 Misfolding
   KLMA 30546 misfolding → KLMA 30546 subunit  (cytoplasm)

15945. r_KLMA_30546_subunit_degradation
   707 ATP + 707 H2O + KLMA 30546 subunit → 707 H+ + 707 ADP + 707 phosphate + 29 L-glycine + 37 L-serine + 41 L-glutamate + 11 L-glutamine + 48 L-aspartate + 57 L-alanine + 30 L-asparagine + 13 L-arginine + 28 L-threonine + 3 L-cysteine + L-tryptophan + 4 L-methionine + 51 L-leucine + 45 L-valine + 35 L-isoleucine + 47 L-lysine + 22 L-proline + 11 L-histidine + 22 L-phenylalanine + 10 L-tyrosine  (cytoplasm)

15946. KLMA_30694 folding into c
   KLMA 30694 peptide → KLMA 30694 folding  (cytoplasm)

15947. KLMA_30694 Misfolding
   KLMA 30694 folding → KLMA 30694 misfolding  (cytoplasm)

15948. KLMA_30694 Misfolding
   KLMA 30694 misfolding → KLMA 30694 subunit  (cytoplasm)

15949. r_KLMA_30694_subunit_degradation
   1118 ATP + 1118 H2O + KLMA 30694 subunit → 1118 H+ + 1118 ADP + 1118 phosphate + 15 L-glycine + 84 L-serine + 67 L-glutamate + 41 L-glutamine + 67 L-aspartate + 26 L-alanine + 51 L-asparagine + 25 L-arginine + 46 L-threonine + 5 L-cysteine + 6 L-tryptophan + 20 L-methionine + 106 L-leucine + 35 L-valine + 76 L-isoleucine + 70 L-lysine + 24 L-proline + 14 L-histidine + 55 L-phenylalanine + 28 L-tyrosine  (cytoplasm)

15950. KLMA_40137 signal peptide recognition
   KLMA 40137 peptide → KLMA 40137 translocate 1  (cytoplasm)

15951. KLMA_40137 signal peptide recognition
   KLMA 40137 translocate 1 → KLMA 40137 translocate 2  (cytoplasm)

15952. Biding of KLMA_40137-SRPC-SRC to the translocator SEC61C SRCPC and SRC dissociation
   2 H2O + 2 GTP + KLMA 40137 translocate 2 → H+ + 2 phosphate + 2 GDP + KLMA 40137 translocate 3  (cytoplasm)

15953. Biding of KLMA_40137-SRPC-SRC to the translocator SEC61C alternative SRCPC and SRC dissociation
   2 H2O + 2 GTP + KLMA 40137 translocate 2 → H+ + 2 phosphate + 2 GDP + KLMA 40137 translocate 3  (cytoplasm)

15954. KLMA_40185 folding into c
   KLMA 40185 peptide → KLMA 40185 folding  (cytoplasm)

15955. KLMA_40185 Misfolding
   KLMA 40185 folding → KLMA 40185 misfolding  (cytoplasm)

15956. KLMA_40185 Misfolding
   KLMA 40185 misfolding → KLMA 40185 subunit  (cytoplasm)

15957. r_KLMA_40185_subunit_degradation
   392 ATP + 392 H2O + KLMA 40185 subunit → 392 H+ + 392 ADP + 392 phosphate + 21 L-glycine + 24 L-serine + 22 L-glutamate + 12 L-glutamine + 19 L-aspartate + 20 L-alanine + 13 L-asparagine + 13 L-arginine + 12 L-threonine + 2 L-cysteine + 3 L-tryptophan + 7 L-methionine + 39 L-leucine + 13 L-valine + 15 L-isoleucine + 20 L-lysine + 5 L-proline + 6 L-histidine + 18 L-phenylalanine + 19 L-tyrosine  (cytoplasm)

15958. KLMA_40289_Post_translation_PSTA_sec_RAC_complex
   KLMA 40289 peptide → KLMA 40289 translocate 1  (cytoplasm)

15959. KLMA_40289_Post_translation_PSTA_sec_Ssa1_Ydj1_Snl1_complex
   ATP + H2O + KLMA 40289 translocate 1 → H+ + ADP + phosphate + KLMA 40289 translocate 2  (cytoplasm)

15960. KLMA_40289_Post_translation_PSTA_sec_SEC61SEC63C_complex
   KLMA 40289 translocate 2 → KLMA 40289 translocate 3  (cytoplasm)

15961. KLMA_40330 folding into c
   KLMA 40330 peptide → KLMA 40330 folding  (cytoplasm)

15962. KLMA_40330 Misfolding
   KLMA 40330 folding → KLMA 40330 misfolding  (cytoplasm)

15963. KLMA_40330 Misfolding
   KLMA 40330 misfolding → KLMA 40330 subunit  (cytoplasm)

15964. r_KLMA_40330_subunit_degradation
   245 ATP + 245 H2O + KLMA 40330 subunit → 245 H+ + 245 ADP + 245 phosphate + 12 L-glycine + 13 L-serine + 15 L-glutamate + 6 L-glutamine + 15 L-aspartate + 12 L-alanine + 9 L-asparagine + 5 L-arginine + 7 L-threonine + L-tryptophan + 4 L-methionine + 26 L-leucine + 12 L-valine + 14 L-isoleucine + 14 L-lysine + 7 L-proline + 5 L-histidine + 7 L-phenylalanine + 6 L-tyrosine  (cytoplasm)

15965. KLMA_40380 folding into c
   KLMA 40380 peptide → KLMA 40380 folding  (cytoplasm)

15966. KLMA_40380 Misfolding
   KLMA 40380 folding → KLMA 40380 misfolding  (cytoplasm)

15967. KLMA_40380 Misfolding
   KLMA 40380 misfolding → KLMA 40380 subunit  (cytoplasm)

15968. r_KLMA_40380_subunit_degradation
   214 ATP + 214 H2O + KLMA 40380 subunit → 214 H+ + 214 ADP + 214 phosphate + 8 L-glycine + 16 L-serine + 12 L-glutamate + 6 L-glutamine + 10 L-aspartate + 5 L-alanine + 10 L-asparagine + 6 L-arginine + 3 L-threonine + 5 L-cysteine + 3 L-tryptophan + 5 L-methionine + 20 L-leucine + 7 L-valine + 11 L-isoleucine + 10 L-lysine + 16 L-proline + 3 L-histidine + 6 L-phenylalanine + 4 L-tyrosine  (cytoplasm)

15969. KLMA_40448_Post_translation_PSTA_sec_RAC_complex
   KLMA 40448 peptide → KLMA 40448 translocate 1  (cytoplasm)

15970. KLMA_40448_Post_translation_PSTA_sec_Ssa1_Ydj1_Snl1_complex
   ATP + H2O + KLMA 40448 translocate 1 → H+ + ADP + phosphate + KLMA 40448 translocate 2  (cytoplasm)

15971. KLMA_40448_Post_translation_PSTA_sec_SEC61SEC63C_complex
   KLMA 40448 translocate 2 → KLMA 40448 translocate 3  (cytoplasm)

15972. KLMA_40481 signal peptide recognition
   KLMA 40481 peptide → KLMA 40481 translocate 1  (cytoplasm)

15973. KLMA_40481 signal peptide recognition
   KLMA 40481 translocate 1 → KLMA 40481 translocate 2  (cytoplasm)

15974. Biding of KLMA_40481-SRPC-SRC to the translocator SEC61C SRCPC and SRC dissociation
   2 H2O + 2 GTP + KLMA 40481 translocate 2 → H+ + 2 phosphate + 2 GDP + KLMA 40481 translocate 3  (cytoplasm)

15975. Biding of KLMA_40481-SRPC-SRC to the translocator SEC61C alternative SRCPC and SRC dissociation
   2 H2O + 2 GTP + KLMA 40481 translocate 2 → H+ + 2 phosphate + 2 GDP + KLMA 40481 translocate 3  (cytoplasm)

15976. KLMA_40545 folding into c
   KLMA 40545 peptide → KLMA 40545 folding  (cytoplasm)

15977. KLMA_40545 Misfolding
   KLMA 40545 folding → KLMA 40545 misfolding  (cytoplasm)

15978. KLMA_40545 Misfolding
   KLMA 40545 misfolding → KLMA 40545 subunit  (cytoplasm)

15979. r_KLMA_40545_subunit_degradation
   828 ATP + 828 H2O + KLMA 40545 subunit → 828 H+ + 828 ADP + 828 phosphate + 17 L-glycine + 57 L-serine + 48 L-glutamate + 20 L-glutamine + 45 L-aspartate + 40 L-alanine + 36 L-asparagine + 22 L-arginine + 28 L-threonine + 5 L-cysteine + 4 L-tryptophan + 7 L-methionine + 70 L-leucine + 30 L-valine + 43 L-isoleucine + 84 L-lysine + 20 L-proline + 12 L-histidine + 23 L-phenylalanine + 27 L-tyrosine  (cytoplasm)

15980. KLMA_40560 folding into c
   KLMA 40560 peptide → KLMA 40560 folding  (cytoplasm)

15981. KLMA_40560 Misfolding
   KLMA 40560 folding → KLMA 40560 misfolding  (cytoplasm)

15982. KLMA_40560 Misfolding
   KLMA 40560 misfolding → KLMA 40560 subunit  (cytoplasm)

15983. r_KLMA_40560_subunit_degradation
   1153 ATP + 1153 H2O + KLMA 40560 subunit → 1153 H+ + 1153 ADP + 1153 phosphate + 66 L-glycine + 55 L-serine + 83 L-glutamate + 25 L-glutamine + 66 L-aspartate + 56 L-alanine + 43 L-asparagine + 27 L-arginine + 51 L-threonine + 7 L-cysteine + 19 L-tryptophan + 6 L-methionine + 81 L-leucine + 64 L-valine + 50 L-isoleucine + 64 L-lysine + 33 L-proline + 14 L-histidine + 45 L-phenylalanine + 33 L-tyrosine  (cytoplasm)

15984. KLMA_40599 signal peptide recognition
   KLMA 40599 peptide → KLMA 40599 translocate 1  (cytoplasm)

15985. KLMA_40599 signal peptide recognition
   KLMA 40599 translocate 1 → KLMA 40599 translocate 2  (cytoplasm)

15986. Biding of KLMA_40599-SRPC-SRC to the translocator SEC61C SRCPC and SRC dissociation
   2 H2O + 2 GTP + KLMA 40599 translocate 2 → H+ + 2 phosphate + 2 GDP + KLMA 40599 translocate 3  (cytoplasm)

15987. Biding of KLMA_40599-SRPC-SRC to the translocator SEC61C alternative SRCPC and SRC dissociation
   2 H2O + 2 GTP + KLMA 40599 translocate 2 → H+ + 2 phosphate + 2 GDP + KLMA 40599 translocate 3  (cytoplasm)

15988. KLMA_40601_Post_translation_PSTA_sec_RAC_complex
   KLMA 40601 peptide → KLMA 40601 translocate 1  (cytoplasm)

15989. KLMA_40601_Post_translation_PSTA_sec_Ssa1_Ydj1_Snl1_complex
   ATP + H2O + KLMA 40601 translocate 1 → H+ + ADP + phosphate + KLMA 40601 translocate 2  (cytoplasm)

15990. KLMA_40601_Post_translation_PSTA_sec_SEC61SEC63C_complex
   KLMA 40601 translocate 2 → KLMA 40601 translocate 3  (cytoplasm)

15991. KLMA_40604 signal peptide recognition
   KLMA 40604 peptide → KLMA 40604 translocate 1  (cytoplasm)

15992. KLMA_40604 signal peptide recognition
   KLMA 40604 translocate 1 → KLMA 40604 translocate 2  (cytoplasm)

15993. Biding of KLMA_40604-SRPC-SRC to the translocator SEC61C SRCPC and SRC dissociation
   2 H2O + 2 GTP + KLMA 40604 translocate 2 → H+ + 2 phosphate + 2 GDP + KLMA 40604 translocate 3  (cytoplasm)

15994. Biding of KLMA_40604-SRPC-SRC to the translocator SEC61C alternative SRCPC and SRC dissociation
   2 H2O + 2 GTP + KLMA 40604 translocate 2 → H+ + 2 phosphate + 2 GDP + KLMA 40604 translocate 3  (cytoplasm)

15995. KLMA_50133 folding into c
   KLMA 50133 peptide → KLMA 50133 folding  (cytoplasm)

15996. KLMA_50133 Misfolding
   KLMA 50133 folding → KLMA 50133 misfolding  (cytoplasm)

15997. KLMA_50133 Misfolding
   KLMA 50133 misfolding → KLMA 50133 subunit  (cytoplasm)

15998. r_KLMA_50133_subunit_degradation
   250 ATP + 250 H2O + KLMA 50133 subunit → 250 H+ + 250 ADP + 250 phosphate + 4 L-glycine + 6 L-serine + 11 L-glutamate + 15 L-glutamine + 15 L-aspartate + 12 L-alanine + 19 L-asparagine + 12 L-arginine + 10 L-threonine + 5 L-cysteine + 2 L-tryptophan + 9 L-methionine + 34 L-leucine + 6 L-valine + 5 L-isoleucine + 13 L-lysine + 9 L-proline + 5 L-phenylalanine + 2 L-tyrosine  (cytoplasm)

15999. KLMA_50145 signal peptide recognition
   KLMA 50145 peptide → KLMA 50145 translocate 1  (cytoplasm)

16000. KLMA_50145 signal peptide recognition
   KLMA 50145 translocate 1 → KLMA 50145 translocate 2  (cytoplasm)

16001. Biding of KLMA_50145-SRPC-SRC to the translocator SEC61C SRCPC and SRC dissociation
   2 H2O + 2 GTP + KLMA 50145 translocate 2 → H+ + 2 phosphate + 2 GDP + KLMA 50145 translocate 3  (cytoplasm)

16002. Biding of KLMA_50145-SRPC-SRC to the translocator SEC61C alternative SRCPC and SRC dissociation
   2 H2O + 2 GTP + KLMA 50145 translocate 2 → H+ + 2 phosphate + 2 GDP + KLMA 50145 translocate 3  (cytoplasm)

16003. KLMA_50340 folding into c
   KLMA 50340 peptide → KLMA 50340 folding  (cytoplasm)

16004. KLMA_50340 Misfolding
   KLMA 50340 folding → KLMA 50340 misfolding  (cytoplasm)

16005. KLMA_50340 Misfolding
   KLMA 50340 misfolding → KLMA 50340 subunit  (cytoplasm)

16006. r_KLMA_50340_subunit_degradation
   764 ATP + 764 H2O + KLMA 50340 subunit → 764 H+ + 764 ADP + 764 phosphate + 21 L-glycine + 56 L-serine + 47 L-glutamate + 20 L-glutamine + 35 L-aspartate + 40 L-alanine + 30 L-asparagine + 27 L-arginine + 22 L-threonine + 2 L-cysteine + 6 L-tryptophan + 11 L-methionine + 80 L-leucine + 24 L-valine + 28 L-isoleucine + 61 L-lysine + 16 L-proline + 9 L-histidine + 24 L-phenylalanine + 30 L-tyrosine  (cytoplasm)

16007. KLMA_50374 folding into c
   KLMA 50374 peptide → KLMA 50374 folding  (cytoplasm)

16008. KLMA_50374 Misfolding
   KLMA 50374 folding → KLMA 50374 misfolding  (cytoplasm)

16009. KLMA_50374 Misfolding
   KLMA 50374 misfolding → KLMA 50374 subunit  (cytoplasm)

16010. r_KLMA_50374_subunit_degradation
   1739 ATP + 1739 H2O + KLMA 50374 subunit → 1739 H+ + 1739 ADP + 1739 phosphate + 46 L-glycine + 152 L-serine + 90 L-glutamate + 83 L-glutamine + 84 L-aspartate + 89 L-alanine + 86 L-asparagine + 68 L-arginine + 79 L-threonine + 7 L-cysteine + 12 L-tryptophan + 25 L-methionine + 121 L-leucine + 73 L-valine + 61 L-isoleucine + 73 L-lysine + 71 L-proline + 26 L-histidine + 45 L-phenylalanine + 48 L-tyrosine  (cytoplasm)

16011. KLMA_50394 signal peptide recognition
   KLMA 50394 peptide → KLMA 50394 translocate 1  (cytoplasm)

16012. KLMA_50394 signal peptide recognition
   KLMA 50394 translocate 1 → KLMA 50394 translocate 2  (cytoplasm)

16013. Biding of KLMA_50394-SRPC-SRC to the translocator SEC61C SRCPC and SRC dissociation
   2 H2O + 2 GTP + KLMA 50394 translocate 2 → H+ + 2 phosphate + 2 GDP + KLMA 50394 translocate 3  (cytoplasm)

16014. Biding of KLMA_50394-SRPC-SRC to the translocator SEC61C alternative SRCPC and SRC dissociation
   2 H2O + 2 GTP + KLMA 50394 translocate 2 → H+ + 2 phosphate + 2 GDP + KLMA 50394 translocate 3  (cytoplasm)

16015. KLMA_50404 folding into c
   KLMA 50404 peptide → KLMA 50404 folding  (cytoplasm)

16016. KLMA_50404 Misfolding
   KLMA 50404 folding → KLMA 50404 misfolding  (cytoplasm)

16017. KLMA_50404 Misfolding
   KLMA 50404 misfolding → KLMA 50404 subunit  (cytoplasm)

16018. r_KLMA_50404_subunit_degradation
   587 ATP + 587 H2O + KLMA 50404 subunit → 587 H+ + 587 ADP + 587 phosphate + 21 L-glycine + 41 L-serine + 32 L-glutamate + 22 L-glutamine + 21 L-aspartate + 19 L-alanine + 16 L-asparagine + 22 L-arginine + 24 L-threonine + 5 L-cysteine + 5 L-tryptophan + 13 L-methionine + 38 L-leucine + 28 L-valine + 37 L-isoleucine + 39 L-lysine + 25 L-proline + 6 L-histidine + 18 L-phenylalanine + 21 L-tyrosine  (cytoplasm)

16019. KLMA_50417 signal peptide recognition
   KLMA 50417 peptide → KLMA 50417 translocate 1  (cytoplasm)

16020. KLMA_50417 signal peptide recognition
   KLMA 50417 translocate 1 → KLMA 50417 translocate 2  (cytoplasm)

16021. Biding of KLMA_50417-SRPC-SRC to the translocator SEC61C SRCPC and SRC dissociation
   2 H2O + 2 GTP + KLMA 50417 translocate 2 → H+ + 2 phosphate + 2 GDP + KLMA 50417 translocate 3  (cytoplasm)

16022. Biding of KLMA_50417-SRPC-SRC to the translocator SEC61C alternative SRCPC and SRC dissociation
   2 H2O + 2 GTP + KLMA 50417 translocate 2 → H+ + 2 phosphate + 2 GDP + KLMA 50417 translocate 3  (cytoplasm)

16023. KLMA_50522 signal peptide recognition
   KLMA 50522 peptide → KLMA 50522 translocate 1  (cytoplasm)

16024. KLMA_50522 signal peptide recognition
   KLMA 50522 translocate 1 → KLMA 50522 translocate 2  (cytoplasm)

16025. Biding of KLMA_50522-SRPC-SRC to the translocator SEC61C SRCPC and SRC dissociation
   2 H2O + 2 GTP + KLMA 50522 translocate 2 → H+ + 2 phosphate + 2 GDP + KLMA 50522 translocate 3  (cytoplasm)

16026. Biding of KLMA_50522-SRPC-SRC to the translocator SEC61C alternative SRCPC and SRC dissociation
   2 H2O + 2 GTP + KLMA 50522 translocate 2 → H+ + 2 phosphate + 2 GDP + KLMA 50522 translocate 3  (cytoplasm)

16027. KLMA_50557 folding into c
   KLMA 50557 peptide → KLMA 50557 folding  (cytoplasm)

16028. KLMA_50557 Misfolding
   KLMA 50557 folding → KLMA 50557 misfolding  (cytoplasm)

16029. KLMA_50557 Misfolding
   KLMA 50557 misfolding → KLMA 50557 subunit  (cytoplasm)

16030. r_KLMA_50557_subunit_degradation
   1062 ATP + 1062 H2O + KLMA 50557 subunit → 1062 H+ + 1062 ADP + 1062 phosphate + 19 L-glycine + 84 L-serine + 61 L-glutamate + 37 L-glutamine + 41 L-aspartate + 39 L-alanine + 54 L-asparagine + 28 L-arginine + 48 L-threonine + 9 L-cysteine + 3 L-tryptophan + 15 L-methionine + 100 L-leucine + 55 L-valine + 52 L-isoleucine + 74 L-lysine + 12 L-proline + 13 L-histidine + 45 L-phenylalanine + 29 L-tyrosine  (cytoplasm)

16031. KLMA_50598 folding into c
   KLMA 50598 peptide → KLMA 50598 folding  (cytoplasm)

16032. KLMA_50598 Misfolding
   KLMA 50598 folding → KLMA 50598 misfolding  (cytoplasm)

16033. KLMA_50598 Misfolding
   KLMA 50598 misfolding → KLMA 50598 subunit  (cytoplasm)

16034. r_KLMA_50598_subunit_degradation
   59 ATP + 59 H2O + KLMA 50598 subunit → 59 H+ + 59 ADP + 59 phosphate + L-glycine + 2 L-serine + 2 L-glutamate + L-glutamine + 3 L-aspartate + 2 L-alanine + 4 L-arginine + 4 L-threonine + L-tryptophan + 5 L-methionine + 4 L-leucine + L-valine + 6 L-lysine + 3 L-proline + L-histidine + 5 L-phenylalanine + 2 L-tyrosine  (cytoplasm)

16035. KLMA_60108 signal peptide recognition
   KLMA 60108 peptide → KLMA 60108 translocate 1  (cytoplasm)

16036. KLMA_60108 signal peptide recognition
   KLMA 60108 translocate 1 → KLMA 60108 translocate 2  (cytoplasm)

16037. Biding of KLMA_60108-SRPC-SRC to the translocator SEC61C SRCPC and SRC dissociation
   2 H2O + 2 GTP + KLMA 60108 translocate 2 → H+ + 2 phosphate + 2 GDP + KLMA 60108 translocate 3  (cytoplasm)

16038. Biding of KLMA_60108-SRPC-SRC to the translocator SEC61C alternative SRCPC and SRC dissociation
   2 H2O + 2 GTP + KLMA 60108 translocate 2 → H+ + 2 phosphate + 2 GDP + KLMA 60108 translocate 3  (cytoplasm)

16039. KLMA_60158 signal peptide recognition
   KLMA 60158 peptide → KLMA 60158 translocate 1  (cytoplasm)

16040. KLMA_60158 signal peptide recognition
   KLMA 60158 translocate 1 → KLMA 60158 translocate 2  (cytoplasm)

16041. Biding of KLMA_60158-SRPC-SRC to the translocator SEC61C SRCPC and SRC dissociation
   2 H2O + 2 GTP + KLMA 60158 translocate 2 → H+ + 2 phosphate + 2 GDP + KLMA 60158 translocate 3  (cytoplasm)

16042. Biding of KLMA_60158-SRPC-SRC to the translocator SEC61C alternative SRCPC and SRC dissociation
   2 H2O + 2 GTP + KLMA 60158 translocate 2 → H+ + 2 phosphate + 2 GDP + KLMA 60158 translocate 3  (cytoplasm)

16043. KLMA_60191 signal peptide recognition
   KLMA 60191 peptide → KLMA 60191 translocate 1  (cytoplasm)

16044. KLMA_60191 signal peptide recognition
   KLMA 60191 translocate 1 → KLMA 60191 translocate 2  (cytoplasm)

16045. Biding of KLMA_60191-SRPC-SRC to the translocator SEC61C SRCPC and SRC dissociation
   2 H2O + 2 GTP + KLMA 60191 translocate 2 → H+ + 2 phosphate + 2 GDP + KLMA 60191 translocate 3  (cytoplasm)

16046. Biding of KLMA_60191-SRPC-SRC to the translocator SEC61C alternative SRCPC and SRC dissociation
   2 H2O + 2 GTP + KLMA 60191 translocate 2 → H+ + 2 phosphate + 2 GDP + KLMA 60191 translocate 3  (cytoplasm)

16047. KLMA_60239 folding into c
   KLMA 60239 peptide → KLMA 60239 folding  (cytoplasm)

16048. KLMA_60239 Misfolding
   KLMA 60239 folding → KLMA 60239 misfolding  (cytoplasm)

16049. KLMA_60239 Misfolding
   KLMA 60239 misfolding → KLMA 60239 subunit  (cytoplasm)

16050. r_KLMA_60239_subunit_degradation
   351 ATP + 351 H2O + KLMA 60239 subunit → 351 H+ + 351 ADP + 351 phosphate + 12 L-glycine + 26 L-serine + 23 L-glutamate + 15 L-glutamine + 18 L-aspartate + 9 L-alanine + 18 L-asparagine + 9 L-arginine + 7 L-threonine + L-cysteine + 2 L-tryptophan + 9 L-methionine + 28 L-leucine + 17 L-valine + 18 L-isoleucine + 17 L-lysine + 13 L-proline + 6 L-histidine + 14 L-phenylalanine + 9 L-tyrosine  (cytoplasm)

16051. KLMA_60272 signal peptide recognition
   KLMA 60272 peptide → KLMA 60272 translocate 1  (cytoplasm)

16052. KLMA_60272 signal peptide recognition
   KLMA 60272 translocate 1 → KLMA 60272 translocate 2  (cytoplasm)

16053. Biding of KLMA_60272-SRPC-SRC to the translocator SEC61C SRCPC and SRC dissociation
   2 H2O + 2 GTP + KLMA 60272 translocate 2 → H+ + 2 phosphate + 2 GDP + KLMA 60272 translocate 3  (cytoplasm)

16054. Biding of KLMA_60272-SRPC-SRC to the translocator SEC61C alternative SRCPC and SRC dissociation
   2 H2O + 2 GTP + KLMA 60272 translocate 2 → H+ + 2 phosphate + 2 GDP + KLMA 60272 translocate 3  (cytoplasm)

16055. KLMA_60296 signal peptide recognition
   KLMA 60296 peptide → KLMA 60296 translocate 1  (cytoplasm)

16056. KLMA_60296 signal peptide recognition
   KLMA 60296 translocate 1 → KLMA 60296 translocate 2  (cytoplasm)

16057. Biding of KLMA_60296-SRPC-SRC to the translocator SEC61C SRCPC and SRC dissociation
   2 H2O + 2 GTP + KLMA 60296 translocate 2 → H+ + 2 phosphate + 2 GDP + KLMA 60296 translocate 3  (cytoplasm)

16058. Biding of KLMA_60296-SRPC-SRC to the translocator SEC61C alternative SRCPC and SRC dissociation
   2 H2O + 2 GTP + KLMA 60296 translocate 2 → H+ + 2 phosphate + 2 GDP + KLMA 60296 translocate 3  (cytoplasm)

16059. KLMA_60342 folding into c
   KLMA 60342 peptide → KLMA 60342 folding  (cytoplasm)

16060. KLMA_60342 Misfolding
   KLMA 60342 folding → KLMA 60342 misfolding  (cytoplasm)

16061. KLMA_60342 Misfolding
   KLMA 60342 misfolding → KLMA 60342 subunit  (cytoplasm)

16062. r_KLMA_60342_subunit_degradation
   678 ATP + 678 H2O + KLMA 60342 subunit → 678 H+ + 678 ADP + 678 phosphate + 33 L-glycine + 61 L-serine + 29 L-glutamate + 17 L-glutamine + 23 L-aspartate + 27 L-alanine + 38 L-asparagine + 25 L-arginine + 37 L-threonine + 9 L-cysteine + 4 L-tryptophan + 16 L-methionine + 50 L-leucine + 34 L-valine + 28 L-isoleucine + 30 L-lysine + 18 L-proline + 14 L-histidine + 15 L-phenylalanine + 15 L-tyrosine  (cytoplasm)

16063. KLMA_60344 folding into c
   KLMA 60344 peptide → KLMA 60344 folding  (cytoplasm)

16064. KLMA_60344 Misfolding
   KLMA 60344 folding → KLMA 60344 misfolding  (cytoplasm)

16065. KLMA_60344 Misfolding
   KLMA 60344 misfolding → KLMA 60344 subunit  (cytoplasm)

16066. r_KLMA_60344_subunit_degradation
   750 ATP + 750 H2O + KLMA 60344 subunit → 750 H+ + 750 ADP + 750 phosphate + 22 L-glycine + 35 L-serine + 40 L-glutamate + 33 L-glutamine + 41 L-aspartate + 18 L-alanine + 39 L-asparagine + 23 L-arginine + 30 L-threonine + 8 L-cysteine + 3 L-tryptophan + 10 L-methionine + 74 L-leucine + 32 L-valine + 42 L-isoleucine + 49 L-lysine + 22 L-proline + 10 L-histidine + 28 L-phenylalanine + 19 L-tyrosine  (cytoplasm)

16067. KLMA_60372_Post_translation_PSTA_sec_RAC_complex
   KLMA 60372 peptide → KLMA 60372 translocate 1  (cytoplasm)

16068. KLMA_60372_Post_translation_PSTA_sec_Ssa1_Ydj1_Snl1_complex
   ATP + H2O + KLMA 60372 translocate 1 → H+ + ADP + phosphate + KLMA 60372 translocate 2  (cytoplasm)

16069. KLMA_60372_Post_translation_PSTA_sec_SEC61SEC63C_complex
   KLMA 60372 translocate 2 → KLMA 60372 translocate 3  (cytoplasm)

16070. KLMA_60380_Post_translation_PSTA_sec_RAC_complex
   KLMA 60380 peptide → KLMA 60380 translocate 1  (cytoplasm)

16071. KLMA_60380_Post_translation_PSTA_sec_Ssa1_Ydj1_Snl1_complex
   ATP + H2O + KLMA 60380 translocate 1 → H+ + ADP + phosphate + KLMA 60380 translocate 2  (cytoplasm)

16072. KLMA_60380_Post_translation_PSTA_sec_SEC61SEC63C_complex
   KLMA 60380 translocate 2 → KLMA 60380 translocate 3  (cytoplasm)

16073. KLMA_60410 folding into c
   KLMA 60410 peptide → KLMA 60410 folding  (cytoplasm)

16074. KLMA_60410 Misfolding
   KLMA 60410 folding → KLMA 60410 misfolding  (cytoplasm)

16075. KLMA_60410 Misfolding
   KLMA 60410 misfolding → KLMA 60410 subunit  (cytoplasm)

16076. r_KLMA_60410_subunit_degradation
   704 ATP + 704 H2O + KLMA 60410 subunit → 704 H+ + 704 ADP + 704 phosphate + 31 L-glycine + 50 L-serine + 48 L-glutamate + 27 L-glutamine + 32 L-aspartate + 32 L-alanine + 31 L-asparagine + 23 L-arginine + 29 L-threonine + L-cysteine + 2 L-tryptophan + 12 L-methionine + 46 L-leucine + 35 L-valine + 39 L-isoleucine + 34 L-lysine + 23 L-proline + 11 L-histidine + 22 L-phenylalanine + 15 L-tyrosine  (cytoplasm)

16077. KLMA_60484 folding into c
   KLMA 60484 peptide → KLMA 60484 folding  (cytoplasm)

16078. KLMA_60484 Misfolding
   KLMA 60484 folding → KLMA 60484 misfolding  (cytoplasm)

16079. KLMA_60484 Misfolding
   KLMA 60484 misfolding → KLMA 60484 subunit  (cytoplasm)

16080. r_KLMA_60484_subunit_degradation
   1081 ATP + 1081 H2O + KLMA 60484 subunit → 1081 H+ + 1081 ADP + 1081 phosphate + 63 L-glycine + 40 L-serine + 70 L-glutamate + 24 L-glutamine + 72 L-aspartate + 79 L-alanine + 34 L-asparagine + 50 L-arginine + 43 L-threonine + 4 L-cysteine + 2 L-tryptophan + 23 L-methionine + 69 L-leucine + 63 L-valine + 53 L-isoleucine + 51 L-lysine + 38 L-proline + 9 L-histidine + 28 L-phenylalanine + 18 L-tyrosine  (cytoplasm)

16081. KLMA_60505_Post_translation_PSTA_sec_RAC_complex
   KLMA 60505 peptide → KLMA 60505 translocate 1  (cytoplasm)

16082. KLMA_60505_Post_translation_PSTA_sec_Ssa1_Ydj1_Snl1_complex
   ATP + H2O + KLMA 60505 translocate 1 → H+ + ADP + phosphate + KLMA 60505 translocate 2  (cytoplasm)

16083. KLMA_60505_Post_translation_PSTA_sec_SEC61SEC63C_complex
   KLMA 60505 translocate 2 → KLMA 60505 translocate 3  (cytoplasm)

16084. KLMA_60508 folding into c
   KLMA 60508 peptide → KLMA 60508 folding  (cytoplasm)

16085. KLMA_60508 Misfolding
   KLMA 60508 folding → KLMA 60508 misfolding  (cytoplasm)

16086. KLMA_60508 Misfolding
   KLMA 60508 misfolding → KLMA 60508 subunit  (cytoplasm)

16087. r_KLMA_60508_subunit_degradation
   1632 ATP + 1632 H2O + KLMA 60508 subunit → 1632 H+ + 1632 ADP + 1632 phosphate + 60 L-glycine + 146 L-serine + 74 L-glutamate + 40 L-glutamine + 64 L-aspartate + 125 L-alanine + 77 L-asparagine + 36 L-arginine + 89 L-threonine + 3 L-cysteine + 19 L-tryptophan + 10 L-methionine + 105 L-leucine + 72 L-valine + 58 L-isoleucine + 82 L-lysine + 109 L-proline + 22 L-histidine + 41 L-phenylalanine + 25 L-tyrosine  (cytoplasm)

16088. KLMA_60523 folding into c
   KLMA 60523 peptide → KLMA 60523 folding  (cytoplasm)

16089. KLMA_60523 Misfolding
   KLMA 60523 folding → KLMA 60523 misfolding  (cytoplasm)

16090. KLMA_60523 Misfolding
   KLMA 60523 misfolding → KLMA 60523 subunit  (cytoplasm)

16091. r_KLMA_60523_subunit_degradation
   1574 ATP + 1574 H2O + KLMA 60523 subunit → 1574 H+ + 1574 ADP + 1574 phosphate + 56 L-glycine + 98 L-serine + 89 L-glutamate + 48 L-glutamine + 78 L-aspartate + 93 L-alanine + 62 L-asparagine + 51 L-arginine + 64 L-threonine + 8 L-cysteine + 19 L-tryptophan + 16 L-methionine + 117 L-leucine + 88 L-valine + 80 L-isoleucine + 80 L-lysine + 47 L-proline + 31 L-histidine + 55 L-phenylalanine + 32 L-tyrosine  (cytoplasm)

16092. KLMA_70031 signal peptide recognition
   KLMA 70031 peptide → KLMA 70031 translocate 1  (cytoplasm)

16093. KLMA_70031 signal peptide recognition
   KLMA 70031 translocate 1 → KLMA 70031 translocate 2  (cytoplasm)

16094. Biding of KLMA_70031-SRPC-SRC to the translocator SEC61C SRCPC and SRC dissociation
   2 H2O + 2 GTP + KLMA 70031 translocate 2 → H+ + 2 phosphate + 2 GDP + KLMA 70031 translocate 3  (cytoplasm)

16095. Biding of KLMA_70031-SRPC-SRC to the translocator SEC61C alternative SRCPC and SRC dissociation
   2 H2O + 2 GTP + KLMA 70031 translocate 2 → H+ + 2 phosphate + 2 GDP + KLMA 70031 translocate 3  (cytoplasm)

16096. KLMA_70049 signal peptide recognition
   KLMA 70049 peptide → KLMA 70049 translocate 1  (cytoplasm)

16097. KLMA_70049 signal peptide recognition
   KLMA 70049 translocate 1 → KLMA 70049 translocate 2  (cytoplasm)

16098. Biding of KLMA_70049-SRPC-SRC to the translocator SEC61C SRCPC and SRC dissociation
   2 H2O + 2 GTP + KLMA 70049 translocate 2 → H+ + 2 phosphate + 2 GDP + KLMA 70049 translocate 3  (cytoplasm)

16099. Biding of KLMA_70049-SRPC-SRC to the translocator SEC61C alternative SRCPC and SRC dissociation
   2 H2O + 2 GTP + KLMA 70049 translocate 2 → H+ + 2 phosphate + 2 GDP + KLMA 70049 translocate 3  (cytoplasm)

16100. KLMA_70075 folding into c
   KLMA 70075 peptide → KLMA 70075 folding  (cytoplasm)

16101. KLMA_70075 Misfolding
   KLMA 70075 folding → KLMA 70075 misfolding  (cytoplasm)

16102. KLMA_70075 Misfolding
   KLMA 70075 misfolding → KLMA 70075 subunit  (cytoplasm)

16103. r_KLMA_70075_subunit_degradation
   2282 ATP + 2282 H2O + KLMA 70075 subunit → 2282 H+ + 2282 ADP + 2282 phosphate + 29 L-glycine + 177 L-serine + 228 L-glutamate + 81 L-glutamine + 114 L-aspartate + 80 L-alanine + 107 L-asparagine + 51 L-arginine + 106 L-threonine + 7 L-cysteine + 7 L-tryptophan + 20 L-methionine + 247 L-leucine + 75 L-valine + 111 L-isoleucine + 191 L-lysine + 29 L-proline + 20 L-histidine + 50 L-phenylalanine + 27 L-tyrosine  (cytoplasm)

16104. KLMA_70091 signal peptide recognition
   KLMA 70091 peptide → KLMA 70091 translocate 1  (cytoplasm)

16105. KLMA_70091 signal peptide recognition
   KLMA 70091 translocate 1 → KLMA 70091 translocate 2  (cytoplasm)

16106. Biding of KLMA_70091-SRPC-SRC to the translocator SEC61C SRCPC and SRC dissociation
   2 H2O + 2 GTP + KLMA 70091 translocate 2 → H+ + 2 phosphate + 2 GDP + KLMA 70091 translocate 3  (cytoplasm)

16107. Biding of KLMA_70091-SRPC-SRC to the translocator SEC61C alternative SRCPC and SRC dissociation
   2 H2O + 2 GTP + KLMA 70091 translocate 2 → H+ + 2 phosphate + 2 GDP + KLMA 70091 translocate 3  (cytoplasm)

16108. KLMA_70106_Post_translation_PSTA_sec_RAC_complex
   KLMA 70106 peptide → KLMA 70106 translocate 1  (cytoplasm)

16109. KLMA_70106_Post_translation_PSTA_sec_Ssa1_Ydj1_Snl1_complex
   ATP + H2O + KLMA 70106 translocate 1 → H+ + ADP + phosphate + KLMA 70106 translocate 2  (cytoplasm)

16110. KLMA_70106_Post_translation_PSTA_sec_SEC61SEC63C_complex
   KLMA 70106 translocate 2 → KLMA 70106 translocate 3  (cytoplasm)

16111. KLMA_70117 signal peptide recognition
   KLMA 70117 peptide → KLMA 70117 translocate 1  (cytoplasm)

16112. KLMA_70117 signal peptide recognition
   KLMA 70117 translocate 1 → KLMA 70117 translocate 2  (cytoplasm)

16113. Biding of KLMA_70117-SRPC-SRC to the translocator SEC61C SRCPC and SRC dissociation
   2 H2O + 2 GTP + KLMA 70117 translocate 2 → H+ + 2 phosphate + 2 GDP + KLMA 70117 translocate 3  (cytoplasm)

16114. Biding of KLMA_70117-SRPC-SRC to the translocator SEC61C alternative SRCPC and SRC dissociation
   2 H2O + 2 GTP + KLMA 70117 translocate 2 → H+ + 2 phosphate + 2 GDP + KLMA 70117 translocate 3  (cytoplasm)

16115. KLMA_70137 folding into c
   KLMA 70137 peptide → KLMA 70137 folding  (cytoplasm)

16116. KLMA_70137 Misfolding
   KLMA 70137 folding → KLMA 70137 misfolding  (cytoplasm)

16117. KLMA_70137 Misfolding
   KLMA 70137 misfolding → KLMA 70137 subunit  (cytoplasm)

16118. r_KLMA_70137_subunit_degradation
   1049 ATP + 1049 H2O + KLMA 70137 subunit → 1049 H+ + 1049 ADP + 1049 phosphate + 30 L-glycine + 74 L-serine + 40 L-glutamate + 31 L-glutamine + 51 L-aspartate + 60 L-alanine + 47 L-asparagine + 25 L-arginine + 37 L-threonine + 7 L-cysteine + 3 L-tryptophan + 15 L-methionine + 115 L-leucine + 54 L-valine + 61 L-isoleucine + 64 L-lysine + 29 L-proline + 19 L-histidine + 26 L-phenylalanine + 20 L-tyrosine  (cytoplasm)

16119. KLMA_70168 folding into c
   KLMA 70168 peptide → KLMA 70168 folding  (cytoplasm)

16120. KLMA_70168 Misfolding
   KLMA 70168 folding → KLMA 70168 misfolding  (cytoplasm)

16121. KLMA_70168 Misfolding
   KLMA 70168 misfolding → KLMA 70168 subunit  (cytoplasm)

16122. r_KLMA_70168_subunit_degradation
   1032 ATP + 1032 H2O + KLMA 70168 subunit → 1032 H+ + 1032 ADP + 1032 phosphate + 20 L-glycine + 47 L-serine + 70 L-glutamate + 47 L-glutamine + 52 L-aspartate + 36 L-alanine + 41 L-asparagine + 35 L-arginine + 46 L-threonine + 16 L-cysteine + 8 L-tryptophan + 21 L-methionine + 77 L-leucine + 44 L-valine + 67 L-isoleucine + 65 L-lysine + 20 L-proline + 16 L-histidine + 40 L-phenylalanine + 27 L-tyrosine  (cytoplasm)

16123. KLMA_70241 signal peptide recognition
   KLMA 70241 peptide → KLMA 70241 translocate 1  (cytoplasm)

16124. KLMA_70241 signal peptide recognition
   KLMA 70241 translocate 1 → KLMA 70241 translocate 2  (cytoplasm)

16125. Biding of KLMA_70241-SRPC-SRC to the translocator SEC61C SRCPC and SRC dissociation
   2 H2O + 2 GTP + KLMA 70241 translocate 2 → H+ + 2 phosphate + 2 GDP + KLMA 70241 translocate 3  (cytoplasm)

16126. Biding of KLMA_70241-SRPC-SRC to the translocator SEC61C alternative SRCPC and SRC dissociation
   2 H2O + 2 GTP + KLMA 70241 translocate 2 → H+ + 2 phosphate + 2 GDP + KLMA 70241 translocate 3  (cytoplasm)

16127. KLMA_70250_Post_translation_PSTA_sec_RAC_complex
   KLMA 70250 peptide → KLMA 70250 translocate 1  (cytoplasm)

16128. KLMA_70250_Post_translation_PSTA_sec_Ssa1_Ydj1_Snl1_complex
   ATP + H2O + KLMA 70250 translocate 1 → H+ + ADP + phosphate + KLMA 70250 translocate 2  (cytoplasm)

16129. KLMA_70250_Post_translation_PSTA_sec_SEC61SEC63C_complex
   KLMA 70250 translocate 2 → KLMA 70250 translocate 3  (cytoplasm)

16130. KLMA_70279_Post_translation_PSTA_sec_RAC_complex
   KLMA 70279 peptide → KLMA 70279 translocate 1  (cytoplasm)

16131. KLMA_70279_Post_translation_PSTA_sec_Ssa1_Ydj1_Snl1_complex
   ATP + H2O + KLMA 70279 translocate 1 → H+ + ADP + phosphate + KLMA 70279 translocate 2  (cytoplasm)

16132. KLMA_70279_Post_translation_PSTA_sec_SEC61SEC63C_complex
   KLMA 70279 translocate 2 → KLMA 70279 translocate 3  (cytoplasm)

16133. KLMA_70367 signal peptide recognition
   KLMA 70367 peptide → KLMA 70367 translocate 1  (cytoplasm)

16134. KLMA_70367 signal peptide recognition
   KLMA 70367 translocate 1 → KLMA 70367 translocate 2  (cytoplasm)

16135. Biding of KLMA_70367-SRPC-SRC to the translocator SEC61C SRCPC and SRC dissociation
   2 H2O + 2 GTP + KLMA 70367 translocate 2 → H+ + 2 phosphate + 2 GDP + KLMA 70367 translocate 3  (cytoplasm)

16136. Biding of KLMA_70367-SRPC-SRC to the translocator SEC61C alternative SRCPC and SRC dissociation
   2 H2O + 2 GTP + KLMA 70367 translocate 2 → H+ + 2 phosphate + 2 GDP + KLMA 70367 translocate 3  (cytoplasm)

16137. KLMA_70378 signal peptide recognition
   KLMA 70378 peptide → KLMA 70378 translocate 1  (cytoplasm)

16138. KLMA_70378 signal peptide recognition
   KLMA 70378 translocate 1 → KLMA 70378 translocate 2  (cytoplasm)

16139. Biding of KLMA_70378-SRPC-SRC to the translocator SEC61C SRCPC and SRC dissociation
   2 H2O + 2 GTP + KLMA 70378 translocate 2 → H+ + 2 phosphate + 2 GDP + KLMA 70378 translocate 3  (cytoplasm)

16140. Biding of KLMA_70378-SRPC-SRC to the translocator SEC61C alternative SRCPC and SRC dissociation
   2 H2O + 2 GTP + KLMA 70378 translocate 2 → H+ + 2 phosphate + 2 GDP + KLMA 70378 translocate 3  (cytoplasm)

16141. KLMA_70400 folding into c
   KLMA 70400 peptide → KLMA 70400 folding  (cytoplasm)

16142. KLMA_70400 Misfolding
   KLMA 70400 folding → KLMA 70400 misfolding  (cytoplasm)

16143. KLMA_70400 Misfolding
   KLMA 70400 misfolding → KLMA 70400 subunit  (cytoplasm)

16144. r_KLMA_70400_subunit_degradation
   1242 ATP + 1242 H2O + KLMA 70400 subunit → 1242 H+ + 1242 ADP + 1242 phosphate + 37 L-glycine + 97 L-serine + 74 L-glutamate + 40 L-glutamine + 58 L-aspartate + 66 L-alanine + 44 L-asparagine + 29 L-arginine + 50 L-threonine + 14 L-cysteine + L-tryptophan + 11 L-methionine + 114 L-leucine + 63 L-valine + 65 L-isoleucine + 60 L-lysine + 41 L-proline + 31 L-histidine + 43 L-phenylalanine + 19 L-tyrosine  (cytoplasm)

16145. KLMA_80036 folding into c
   KLMA 80036 peptide → KLMA 80036 folding  (cytoplasm)

16146. KLMA_80036 Misfolding
   KLMA 80036 folding → KLMA 80036 misfolding  (cytoplasm)

16147. KLMA_80036 Misfolding
   KLMA 80036 misfolding → KLMA 80036 subunit  (cytoplasm)